De Novo Triacylglycerol Biosynthesis TG(i-24:0/a-13:0/19:0) (SMP0042835, PW043739)

Organism: Homo sapiens
Category: Metabolite Pathway / Metabolic

Description
A triglyceride (TG, triacylglycerol, TAG, or triacylglyceride) is an ester derived from glycerol and three fatty acids. Triglycerides are the main constituents of body fat in humans and other animals, as well as vegetable fat. They are also present in the blood to enable the bidirectional transference of adipose fat and blood glucose from the liver, and are a major component of human skin oils. (Wikipedia) De novo biosynthesis of triglycerides is also known as the phosphatidic acid pathway, and it is mainly associated with the liver and adipose tissue. All membrane-localized enzymes are coloured dark green in the image. First, dihydroxyacetone phosphate (or glycerone phosphate) from glycolysis is used by the cytosolic enzyme glycerol-3-phosphate dehydrogenase [NAD(+)] to synthesize sn-glycerol 3-phosphate. Second, the mitochondrial outer membrane enzyme glycerol-3-phosphate acyltransferase esterifies an acyl-group to the sn-1 position of sn-glycerol 3-phosphate to form 1-acyl-sn-glycerol 3-phosphate (lysophosphatidic acid or LPA). The next three steps are localized to the endoplasmic reticulum membrane. The enzyme 1-acyl-sn-glycerol-3-phosphate acyltransferase converts LPA into phosphatidic acid (1,2-diacyl-sn-glycerol 3-phosphate) by esterifying an acyl-group to the sn-2 position of the glycerol backbone. Next, magnesium-dependent phosphatidate phosphatase catalyzes the conversion of phosphatidic acid into diacylglycerol. Last, the enzyme diacylglycerol O-acyltransferase synthesizes triacylglycerol from diacylglycerol and a fatty acyl-CoA.

Reactions and transport
1. NADH + Dihydroxyacetone phosphate + Hydrogen Ion => NAD + Glycerol 3-phosphate; catalyst: Glycerol-3-phosphate dehydrogenase [NAD(+)], cytoplasmic (GPD1)
2. Isotetracosanoyl-CoA + Glycerol 3-phosphate => Coenzyme A + LPA(i-24:0/0:0); catalyst: Glycerol-3-phosphate acyltransferase 1, mitochondrial (GPAM)
3. Anteisotridecanoyl-CoA + LPA(i-24:0/0:0) => Coenzyme A + PA(i-24:0/a-13:0); catalyst: 1-acyl-sn-glycerol-3-phosphate acyltransferase alpha (AGPAT1)
4. Water + PA(i-24:0/a-13:0) => DG(i-24:0/a-13:0/0:0) + Phosphate; catalyst: Phosphatidate phosphatase LPIN1 (LPIN1)
5. DG(i-24:0/a-13:0/0:0) + Nonadecanoyl-CoA => Coenzyme A + TG(i-24:0/a-13:0/19:0); catalyst: Diacylglycerol O-acyltransferase 1 (DGAT1)

Linked pathways
Glycolysis via Dihydroxyacetone phosphate

Proteins
Glycerol-3-phosphate acyltransferase 1, mitochondrial (GPAM, Q9HCL2); Glycerol-3-phosphate dehydrogenase [NAD(+)], cytoplasmic (GPD1, P21695); 1-acyl-sn-glycerol-3-phosphate acyltransferase alpha (AGPAT1, Q99943); Diacylglycerol O-acyltransferase 1 (DGAT1, O75907); Phosphatidate phosphatase LPIN1 (LPIN1, Q14693)

Metabolites
Anteisotridecanoyl-CoA; Coenzyme A; DG(i-24:0/a-13:0/0:0); Dihydroxyacetone phosphate; Glycerol 3-phosphate; Hydrogen Ion; Isotetracosanoyl-CoA; LPA(i-24:0/0:0); NAD; NADH; Nonadecanoyl-CoA; PA(i-24:0/a-13:0); Phosphate; TG(i-24:0/a-13:0/19:0); Water

References
PMID 18238778, PMID 21873652, PMID 16214399, PMID 8944226, PMID 24549054, PMID 7772607, PMID 14702039, PMID 17974005